Histidine metabolism in Staphylococcus aureus M0029
Subsystem of AGORA2 Staphylococcus aureus M0029, a genome-scale metabolic model of Staphylococcus aureus M0029, version 2.01. It holds 17 reactions and 16 genes.

1. ATP phosphoribosyltransferase (ATPPRT), EC 2.4.2.17
   ATP + 5-Phospho-alpha-D-ribose 1-diphosphate -> Diphosphate + 1-(5-Phosphoribosyl)-ATP  (cytosol)
   Genes: 1157005.3.2165_2.peg
   MetaNetX MNXR68424

2. phosphoribosyl-ATP pyrophosphatase (PRATPP), EC 3.6.1.31
   H2O + 1-(5-Phosphoribosyl)-ATP -> H+ + Diphosphate + 1-(5-Phosphoribosyl)-AMP  (cytosol)
   Genes: 1157005.3.2157_5_4.peg
   MetaNetX MNXR4426

3. phosphoribosyl-AMP cyclohydrolase (PRAMPC), EC 3.5.4.19
   H2O + 1-(5-Phosphoribosyl)-AMP -> 1-(5-Phosphoribosyl)-5-[(5-phosphoribosylamino)methylideneamino]imidazole-4-carboxamide  (cytosol)
   Genes: 1157005.3.2157_5_4.peg
   MetaNetX MNXR4424

4. 1-(5-phosphoribosyl)-5-[(5-phosphoribosylamino)methylideneamino)imidazole-4-carboxamide isomerase (PRMICI), EC 5.3.1.16
   1-(5-Phosphoribosyl)-5-[(5-phosphoribosylamino)methylideneamino]imidazole-4-carboxamide <-> 5-[(5-phospho-1-deoxyribulos-1-ylamino)methylideneamino]-1-(5-phosphoribosyl)imidazole-4-carboxamide  (cytosol)
   Genes: 1157005.3.2159_6.peg
   MetaNetX MNXR4439

5. Imidazole-glycerol-3-phosphate synthase (IG3PS), EC 2.4.2.-
   L-glutamine + 5-[(5-phospho-1-deoxyribulos-1-ylamino)methylideneamino]-1-(5-phosphoribosyl)imidazole-4-carboxamide -> 5-Amino-1-(5-Phospho-D-ribosyl)imidazole-4-carboxamide + D-erythro-1-(Imidazol-4-yl)glycerol 3-phosphate + L-glutamate + H+  (cytosol)
   Genes: 1157005.3.2160_7.peg
   MetaNetX MNXR31741

6. imidazoleglycerol-phosphate dehydratase (IGPDH), EC 4.2.1.19
   D-erythro-1-(Imidazol-4-yl)glycerol 3-phosphate -> H2O + 3-(Imidazol-4-yl)-2-oxopropyl phosphate  (cytosol)
   Genes: 1157005.3.2161_8.peg
   MetaNetX MNXR3090

7. Histidinol-phosphate aminotransferase (EC 2.6.1.9) (HSTPTr)
   2-Oxoglutarate + L-Histidinol phosphate <-> L-glutamate + 3-(Imidazol-4-yl)-2-oxopropyl phosphate  (cytosol)
   Genes: SWE_RS15045 and SWE_RS05165
   MetaNetX MNXR31722

8. histidinol-phosphatase (HISTP), EC 3.1.3.15
   H2O + L-Histidinol phosphate -> L-Histidinol + phosphate  (cytosol)
   MetaNetX MNXR2969

9. histidinol dehydrogenase (HISTD), EC 1.1.1.23
   H2O + L-Histidinol + 2 NAD+ -> 3 H+ + L-histidine + 2 NADH  (cytosol)
   Genes: 1157005.3.2163_15.peg
   MetaNetX MNXR2968

10. Histidase (HISD), EC 4.3.1.3
   L-histidine -> Ammonium + Urocanate  (cytosol)
   Genes: SWE_RS15260
   MetaNetX MNXR83116

11. Urocanase (URCN), EC 4.2.1.49
   H2O + Urocanate -> 4-Imidazolone-5-propanoate  (cytosol)
   Genes: SWE_RS13345
   KEGG R02914; MetaNetX MNXR105150

12. Imidazolonepropionase (IZPN), EC 3.5.2.7
   4-Imidazolone-5-propanoate + H2O -> N-Formimidoyl-L-glutamate + H+  (cytosol)
   Genes: SWE_RS13340
   Rhea 23663; KEGG R02288; MetaNetX MNXR100896

13. formimidoylglutamase (FGLU), EC 3.5.3.8
   N-Formimidoyl-L-glutamate + H2O + H+ -> Formamide + L-glutamate  (cytosol)
   Genes: SWE_RS13360
   MetaNetX MNXR33152

14. L-histidinol:NAD+ oxidoreductase (HISTDOX)
   L-Histidinol + NAD+ <-> H+ + L-Histidinal + NADH  (cytosol)
   Genes: SWE_RS15050
   MetaNetX MNXR58251

15. L-histidinal:NAD+ oxidoreductase (HISTLOX)
   H2O + L-Histidinal + NAD+ -> 2 H+ + L-histidine + NADH  (cytosol)
   Genes: SWE_RS15050
   MetaNetX MNXR59227

16. Imidazole Acetaldeyde Dehydrogenase (IMACTD), EC 1.2.1.3
   H2O + imidazole-4-acetaldehyde + NAD+ -> 2 H+ + imidazol-4-ylacetate + NADH  (cytosol)
   Genes: SWE_RS11985 or SWE_RS11090
   Rhea 31062; KEGG R04065; MetaNetX MNXR95745

17. iad[c] amidohydrolase (INHINDH), EC 3.5.1.4
   H2O + Indole-3-acetamide -> indole-3-acetate + Ammonium  (cytosol)
   Genes: SWE_RS11525
   MetaNetX MNXR81679

Genes: 1157005.3.2165_2.peg, SWE_RS13360, SWE_RS15260, 1157005.3.2163_15.peg, SWE_RS15050, SWE_RS15045, SWE_RS05165, 1157005.3.2160_7.peg, 1157005.3.2161_8.peg, SWE_RS11985, SWE_RS11090, SWE_RS11525, SWE_RS13340, 1157005.3.2157_5_4.peg, 1157005.3.2159_6.peg, SWE_RS13345